Purine metabolism in an organism or community that the file does not name
Subsystem of 536231.5.PATRIC.KEGGprot.bhi (csbl/cdifficile_diet_interactions), a genome-scale metabolic model of an organism or community that the file does not name. It holds 67 reactions and 79 genes.
The model file names no subsystems; reactions are grouped by the subsystem or pathway that their identifiers have in BiGG, VMH, KEGG or MetaCyc, so a group may be only a fragment of its pathway.
Gene identifiers with a prefix, such as rix:RO1_31760, appear to be sequence matches in KEGG and can belong to other species.

- 2',3'-Cyclic GMP + H2O <=> Gp + H+ in the cytosol. 2',3'-Cyclic GMP 3'-nucleotidohydrolase (EC 3.1.4.16), encoded by rix:RO1_31760 or psor:RSJ16_05695 or ibu:IB211_02952c.
- H2O + Gp => Phosphate + Guanosine in the cytosol. 3'-nucleotidase (GMP) (EC 3.1.3.6), encoded by rix:RO1_31760 or psor:RSJ16_05695 or ibu:IB211_02952c.
- H2O + GMP <=> Phosphate + Guanosine in the cytosol. 5'-AMP nucleotidase (EC 3.1.3.5), encoded by gpa:GPA_27650 or rix:RO1_31700 or rim:ROI_34500 or ibu:IB211_02952c.
- 2',3'-Cyclic AMP + H2O <=> 3'-AMP + H+ in the cytosol. 2',3'-Cyclic AMP 3'-nucleotidohydrolase (EC 3.1.4.16), encoded by rix:RO1_31760 or psor:RSJ16_05695 or ibu:IB211_02952c.
- H2O + 3'-AMP => Adenosine + Phosphate in the cytosol. 3'-Adenosine monophosphate phosphohydrolase (EC 3.1.3.6), encoded by rix:RO1_31760 or psor:RSJ16_05695 or ibu:IB211_02952c.
- Phosphate + Adenosine <=> Adenine + Ribose 1-phosphate in the cytosol. Purine Nucleoside Phosphorylase (EC 2.4.2.1), encoded by rix:RO1_10910.
- Adenine + deoxyribose-1-phosphate => Deoxyadenosine + Phosphate in the cytosol. Deoxyadenosine:orthophosphate ribosyltransferase (EC 2.4.2.1), encoded by rix:RO1_10910.
- H2O + H+ + Deoxyadenosine <=> NH3 + Deoxyinosine in the cytosol. Deoxyadenosine Aminohydrolase (EC 3.5.4.4), encoded by ere:EUBREC_0394.
- PRPP + Adenine => PPi + AMP + H+ in the cytosol. ADENPRIBOSYLTRAN-RXN (EC 2.4.2.7, 2.4.2.8), encoded by rho:RHOM_02380 or syf:Synpcc7942_2454.
- H2O + H+ + Adenine <=> NH3 + HYXN in the cytosol. Adenine aminohydrolase (EC 3.5.4.2), encoded by rim:ROI_36180.
- HYXN + Ribose 1-phosphate => Inosine + Phosphate in the cytosol. Inosine:Phosphate Alpha-D-Ribosyltransferase (EC 2.4.2.1, 2.4.2.15), encoded by rix:RO1_10910.
- IMP + H2O <=> Phosphate + Inosine in the cytosol. 5'-AMP nucleotidase (EC 3.1.3.5, 3.1.3.99), encoded by gpa:GPA_27650 or rix:RO1_31700 or rim:ROI_34500 or ibu:IB211_02952c.
- H2O + H+ + Adenosine <=> NH3 + Inosine in the cytosol. Adenosine Deaminase (EC 3.5.4.4), encoded by ere:EUBREC_0394.
- HYXN + deoxyribose-1-phosphate => Deoxyinosine + Phosphate in the cytosol. Deoxyinosine:orthophosphate ribosyltransferase (EC 2.4.2.1, 2.4.2.4), encoded by rix:RO1_10910.
- H2O + NAD + HYXN <=> NADH + H+ + XAN in the cytosol. Hypoxanthine:Nad+ Oxidoreductase (EC 1.17.1.4), encoded by bce:BC3165 or bcl:ABC3743.
- XAN + Ribose 1-phosphate => Xanthosine + Phosphate in the cytosol. Xanthosine:Orthophosphate Ribosyltransferase (EC 2.4.2.-, 2.4.2.1), encoded by rix:RO1_10910.
- H2O + NAD + XAN <=> Urate + NADH + H+ in the cytosol. Xanthine Dehydrogenase (EC 1.1.1.204, 1.17.1.4), encoded by bce:BC3165 or bcl:ABC3743.
- PRPP + XAN => PPi + H+ + XMP in the cytosol. Xmp:Pyrophosphate Phosphoribosyltransferase (EC 2.4.2.22, 2.4.2.8), encoded by rho:RHOM_02380 or rho:RHOM_07795.
- XMP + H2O => Phosphate + Xanthosine in the cytosol. Xanthosine 5'-Phosphate Phosphohydrolase (EC 3.1.3.5), encoded by gpa:GPA_27650 or rix:RO1_31700 or rim:ROI_34500 or ibu:IB211_02952c.
- ATP + NH3 + XMP => PPi + AMP + 3 H+ + GMP in the cytosol. Gmp Synthetase (EC 6.3.4.1, 6.3.5.2), encoded by rix:RO1_16840 or chv:CHELV3228_0390.
- GMP + ATP + H+ <=> ADP + GDP in the cytosol. Guanylate Kinase (EC 2.7.4.8), encoded by rix:RO1_13930 or rix:RO1_30790 or rim:ROI_22230.
- H2O + ATP + L-Glutamine + XMP => PPi + AMP + L-Glutamate + 3 H+ + GMP in the cytosol. GMP synthase (EC 6.3.5.2), encoded by rix:RO1_16840 or chv:CHELV3228_0390.
- H2O + NAD + IMP <=> NADH + H+ + XMP in the cytosol. IMP dehydrogenase (EC 1.1.1.205), encoded by mfe:Mefer_1507 or rim:ROI_12930.
- PRPP + HYXN => PPi + H+ + IMP in the cytosol. Hypoxanthine Phosphoribosyltransferase (EC 2.4.2.8), encoded by rho:RHOM_02380.
- GTP + L-Aspartate + IMP => Adenylosuccinate + Phosphate + GDP + 2 H+ in the cytosol. ADENYLOSUCCINATE-SYNTHASE-RXN (EC 6.3.4.4), encoded by rim:ROI_11050 or rix:RO1_11300.
- Adenylosuccinate <=> AMP + Fumarate in the cytosol. 6-N-(1,2-dicarboxyethyl)AMP AMP-lyase (EC 4.3.2.2), encoded by rix:RO1_27520.
- SAICAR <=> Fumarate + AICAR in the cytosol. 6-N-(1,2-Dicarboxyethyl)Amp Amp-Lyase (EC 4.3.2.2), encoded by rix:RO1_27520.
- 10-Formyltetrahydrofolate + AICAR <=> Tetrahydrofolate + FAICAR in the cytosol. 10-Formyltetrahydrofolate:5'-phosphoribosyl-5-amino-4- (EC 2.1.2.3), encoded by rim:ROI_10450.
- GAR + 10-Formyltetrahydrofolate <=> N-Formyl-GAR + H+ + Tetrahydrofolate in the cytosol. Phosphoribosylglycinamide Formyltransferase (EC 2.1.2.2), encoded by rix:RO1_17710.
- H2O + ATP + L-Glutamine + N-Formyl-GAR => ADP + Phosphate + L-Glutamate + H+ + 5'-Phosphoribosylformylglycinamidine in the cytosol. Phosphoribosylformylglycinamidine Synthase (EC 6.3.5.3), encoded by hco:LOKO_01542 or rim:ROI_38830.
- 5'-Phosphoribosylformylglycinamidine + ATP <=> AIR + ADP + Phosphate + H+ in the cytosol. Phosphoribosylformylglycinamidine Cyclo-Ligase (EC 6.3.3.1), encoded by ruk:A4V00_16220 or rim:ROI_35960 or bpro:PMF13cell1_05378 or clt:CM240_2724.
- FAICAR => H2O + IMP in the cytosol. IMP 1,2-hydrolase (decyclizing) (EC 2.1.2.3, 3.5.4.10), encoded by rim:ROI_10440 or rim:ROI_10450.
- Guanine + Ribose 1-phosphate => Phosphate + Guanosine in the cytosol. Purine Nucleoside Phosphorylase (EC 2.4.2.1, 2.4.2.15), encoded by rix:RO1_10910.
- 5'-Phosphoribosyl-4-carboxy-5-aminoimidazole => 5-phosphoribosyl-5-carboxyaminoimidazole + H+ in the cytosol. 5-carboxyamino-1-(5-phospho-D-ribosyl)imidazole carboxymutase (EC 5.4.99.18), encoded by mez:Mtc_0528 or rix:RO1_17690.
- Guanine + deoxyribose-1-phosphate => Deoxyguanosine + Phosphate in the cytosol. Deoxyguanosine:orthophosphate ribosyltransferase (EC 2.4.2.1, 2.4.2.4), encoded by rix:RO1_10910.
- H2O + dGTP <=> Triphosphate + Deoxyguanosine + H+ in the cytosol. dGTP triphosphohydrolase (EC 3.1.5.1), encoded by rix:RO1_39240.
- ATP + GTP <=> Guanosine 5'-triphosphate,3'-diphosphate + AMP + 2 H+ in the cytosol. Gtp Diphosphokinase (EC 2.7.6.5), encoded by rho:RHOM_00370 or lul:LPB138_02990 or rix:RO1_21850 or rix:RO1_27030 or rix:RO1_25900 or rix:RO1_01410.
- H2O + Guanosine 5'-triphosphate,3'-diphosphate => Phosphate + H+ + Guanosine 3',5'-bis(diphosphate) in the cytosol. Guanosine-5'-Triphosphate,3'-Diphosphate Pyrophosphatase (EC 3.6.1.11, 3.6.1.40), encoded by rix:RO1_09920.
- Guanosine 3',5'-bis(diphosphate) + H2O => PPi + GDP in the cytosol. Guanosine-3',5'-bis(diphosphate) 3'-pyrophosphohydrolase (EC 3.1.7.2), encoded by lul:LPB138_02990 or rix:RO1_21850.
- PPi + APS => Sulfate + ATP in the cytosol. Sulfate Adenylyltransferase (EC 2.7.7.4), encoded by rix:RO1_37200 or sta:STHERM_c16170 or brk:CWS35_01960 or rpe:RPE_1761 or ctyk:CTK_C12920 or mee:DA075_27050 or cad:Curi_c25190 or rim:ROI_16010 or bth:BT_0415.
- ATP + APS <=> ADP + 3-phosphoadenylylsulfate + H+ in the cytosol. Adenylylsulfate Kinase (EC 2.7.1.25), encoded by sta:STHERM_c16170 or brk:CWS35_01960 or rpe:RPE_1761 or ctyk:CTK_C12920 or cad:Curi_c25190.
- H2O + AMP => Phosphate + Adenosine in the cytosol. 5'-Nucleotidase (EC 3.1.3.5), encoded by gpa:GPA_27650 or rix:RO1_31700 or rim:ROI_34500 or ibu:IB211_02952c.
- dAMP + H2O => Phosphate + Deoxyadenosine in the cytosol. 2'-Deoxyadenosine 5'-monophosphate phosphohydrolase (EC 3.1.3.5), encoded by gpa:GPA_27650 or rix:RO1_31700 or rim:ROI_34500 or ibu:IB211_02952c.
- H2O + ATP => ADP + Phosphate + H+ in the cytosol. 3.6.4.9-RXN (EC 3.6.1.15, 3.6.1.3, 3.6.1.5), encoded by kur:ASO14_290 or cbut:ATN24_16790 or dvl:Dvul_0060 or vat:B7L28_00210 or cbei:LF65_00678 or rob:CK5_00360 or rim:ROI_41340 or spoa:EQM13_05445 or aaxa:NCTC10138_00241 or tni:TVNIR_1606 or cmq:B840_02390.
- ATP + APS => AppppA + Sulfate + H+ in the cytosol. APS:ATP adenylyltransferase (EC 2.7.7.53), encoded by cbe:Cbei_4080 or pfi:PFC_04760.
- H2O + AppppA <=> ATP + AMP + H+ in the cytosol. P1,P4-Bis(5'-Adenosyl)-Tetraphosphate Adenylohydrolase (EC 3.6.1.17, 3.6.1.61), encoded by tth:TT_C1859.
- ATP + ADP => Phosphate + H+ + AppppA in the cytosol. ADP:ATP adenylyltransferase (EC 2.7.7.53), encoded by cbe:Cbei_4080 or pfi:PFC_04760.
- ADP + 2 H+ + Carbamoylphosphate => ATP + CO2 + NH3 in the cytosol. ATP:carbamate phosphotransferase (EC 2.7.2.2), encoded by rix:RO1_02920.
- dITP + H2O => dIMP + PPi + 2 H+ in the cytosol. 2'-Deoxyinosine-5'-triphosphate pyrophosphohydrolase (EC 3.6.1.-, 3.6.1.19), encoded by carg:RSJ17_20490 or ntr:B0W44_04475 or rim:ROI_07680 or pbq:C3V37_07720.
- H2O + GTP => PPi + 2 H+ + GMP in the cytosol. GTP diphosphohydrolase (diphosphate-forming) (EC 3.6.1.19, 3.6.1.8), encoded by carg:RSJ17_20490 or ntr:B0W44_04475 or rim:ROI_07680 or pbq:C3V37_07720.
- dGTP + H2O => PPi + 2 H+ + dGMP in the cytosol. 2'-Deoxyguanosine 5'-triphosphate diphosphohydrolase (EC 3.6.1.-, 3.6.1.19), encoded by carg:RSJ17_20490 or ntr:B0W44_04475 or rim:ROI_07680 or pbq:C3V37_07720.
- dGMP + ATP + H+ <=> dGDP + ADP in the cytosol. Dgmp Phosphotransferase (EC 2.7.4.12, 2.7.4.8), encoded by rix:RO1_13930 or rix:RO1_30790 or rim:ROI_22230.
- H2O + dGMP => Phosphate + Deoxyguanosine in the cytosol. 2'-Deoxyguanosine 5'-monophosphate phosphohydrolase (EC 3.1.3.5), encoded by gpa:GPA_27650 or rix:RO1_31700 or rim:ROI_34500 or ibu:IB211_02952c.
- H2O + ITP => PPi + 2 H+ + IMP in the cytosol. Inosine 5'-triphosphate pyrophosphohydrolase (EC 3.6.1.-, 3.6.1.19, 3.6.1.8), encoded by carg:RSJ17_20490 or ntr:B0W44_04475 or rim:ROI_07680 or pbq:C3V37_07720.
- XppppX + H2O => H+ + XMP + XTP in the cytosol. P1,P4-Bis(5'-nucleosyl)-tetraphosphate nucleotidohydrolase (EC 3.6.1.17), encoded by tth:TT_C1859.
- XTP + H2O => PPi + 2 H+ + XMP in the cytosol. XTP pyrophosphohydrolase (EC 3.6.1.-, 3.6.1.19, 3.6.1.66), encoded by carg:RSJ17_20490 or ntr:B0W44_04475 or rim:ROI_07680 or pbq:C3V37_07720.
- GppppG + H2O => GTP + H+ + GMP in the cytosol. Bis(5'-Nucleosyl)-Tetraphosphatase (Asymmetrical) (EC 3.6.1.17), encoded by tth:TT_C1859.
- PRPP + Guanine => PPi + H+ + GMP in the cytosol. Diphosphate 5-Phospho-Alpha-D-Ribosyltransferase (EC 2.4.2.22, 2.4.2.7, 2.4.2.8), encoded by rho:RHOM_02380 or rho:RHOM_07795 or syf:Synpcc7942_2454.
- ADPribose + H2O => AMP + 2 H+ + ribose-5-phosphate in the cytosol. Adp-Ribose Pyrophosphatase (EC 3.6.1.-, 3.6.1.13, 3.6.1.21), encoded by rix:RO1_12220 or cac:CA_C1854.
- H2O + L-Glutamine + PRPP => PPi + L-Glutamate + H+ + 5-Phosphoribosylamine in the cytosol. Glutamine Ribosylpyrophosphate 5-Phosphate Amidotransferase (EC 2.4.2.14), encoded by rix:RO1_27510.
- 5-Phosphoribosylamine + ATP + Glycine => ADP + Phosphate + H+ + GAR in the cytosol. Phosphoribosylglycinamide Synthetase (EC 6.3.4.13), encoded by rix:RO1_17720.
- H2O + H+ + Guanine => NH3 + XAN in the cytosol. Guanine Deaminase (EC 3.5.4.3), encoded by pxv:FXF36_05960.
- ATP + H+ + dAMP <=> ADP + dADP in the cytosol. Atp:Damp Phosphotransferase (EC 2.7.4.11, 2.7.4.3), encoded by rix:RO1_02100.
- dADP + Phosphoenolpyruvate + H+ <=> dATP + Pyruvate in the cytosol. dATP:pyruvate 2-O-phosphotransferase (EC 2.7.1.40), encoded by rix:RO1_02930.
- ATP + AMP + H+ <=> 2 ADP in the cytosol. Adenylokinase (EC 2.7.4.3), encoded by rix:RO1_02100.
- 5-Amino-4-imidazolecarboxyamide + PRPP => AICAR + PPi + H+ in the cytosol. 1-(5'-Phosphoribosyl)-5-Amino-4-Imidazolecarboxamide:Pyrophosphate Phosphoribosyltransferase (EC 2.4.2.7), encoded by syf:Synpcc7942_2454.
- ATP + L-Aspartate + 5'-Phosphoribosyl-4-carboxy-5-aminoimidazole => ADP + Phosphate + 2 H+ + SAICAR in the cytosol. Phosphoribosylaminoimidazole-Succinocarboxamide Synthetase (EC 6.3.2.6), encoded by rix:RO1_27500.

Genes: rix:RO1_31760, psor:RSJ16_05695, ibu:IB211_02952c, mez:Mtc_0528, rix:RO1_17690, rix:RO1_10910, rix:RO1_13930, rix:RO1_30790, rim:ROI_22230, rho:RHOM_00370, lul:LPB138_02990, rix:RO1_21850, rix:RO1_27030, rix:RO1_25900, rix:RO1_01410, rix:RO1_37200, sta:STHERM_c16170, brk:CWS35_01960, rpe:RPE_1761, ctyk:CTK_C12920, mee:DA075_27050, cad:Curi_c25190, rim:ROI_16010, bth:BT_0415, gpa:GPA_27650, rix:RO1_31700, rim:ROI_34500, kur:ASO14_290, cbut:ATN24_16790, dvl:Dvul_0060, vat:B7L28_00210, cbei:LF65_00678, rob:CK5_00360, rim:ROI_41340, spoa:EQM13_05445, aaxa:NCTC10138_00241, tni:TVNIR_1606, cmq:B840_02390, ruk:A4V00_16220, rim:ROI_35960, bpro:PMF13cell1_05378, clt:CM240_2724, cbe:Cbei_4080, pfi:PFC_04760, rix:RO1_02930, rix:RO1_16840, chv:CHELV3228_0390, rix:RO1_02920, ere:EUBREC_0394, bce:BC3165, bcl:ABC3743, rim:ROI_11050, rix:RO1_11300, carg:RSJ17_20490, ntr:B0W44_04475, rim:ROI_07680, pbq:C3V37_07720, rim:ROI_10440, rim:ROI_10450, rix:RO1_39240, mfe:Mefer_1507, rim:ROI_12930, rix:RO1_27520, tth:TT_C1859, rho:RHOM_02380, syf:Synpcc7942_2454, rho:RHOM_07795, rix:RO1_17710, rix:RO1_12220, cac:CA_C1854, rix:RO1_09920, rix:RO1_17720, rim:ROI_36180, rix:RO1_27510, pxv:FXF36_05960, rix:RO1_02100, hco:LOKO_01542, rim:ROI_38830, rix:RO1_27500